Folate Metabolism in an organism or community that the file does not name
Subsystem of SRR9220241.asm1 (Gibbons-Lab/2021_microbiome_course_data), a genome-scale metabolic model of an organism or community that the file does not name. It holds 12 reactions and 11 genes.
The model file names no subsystems; reactions are grouped by the subsystem or pathway that their identifiers have in BiGG, VMH, KEGG or MetaCyc, so a group may be only a fragment of its pathway.

1. Folate reductase, EC 1.5.1.3
   Folate + NADPH + H+ => 7,8-Dihydrofolate + NADP+  (cytosol)
   Genes: k141_18_417
   Rhea 31103, 31104; KEGG R02236; MetaNetX MNXR97400

2. Formate-tetrahydrofolate ligase, EC 6.3.4.3
   ATP + Formate + 5,6,7,8-Tetrahydrofolate => 10-Formyltetrahydrofolate + ADP + Phosphate  (cytosol)
   Genes: k141_0_233 or k141_18_188
   Rhea 20221, 20222; KEGG R00943; MetaNetX MNXR99672

3. Methenyltetrahydrofolate cyclohydrolase, EC 1.5.1.15, 3.5.4.9
   H2O + 5,10-Methenyltetrahydrofolate <=> 10-Formyltetrahydrofolate + H+  (cytosol)
   Genes: k141_0_233 or k141_18_188
   Rhea 23700, 23701; KEGG R01655; MetaNetX MNXR101748

4. Glycine Cleavage System, EC 1.4.4.2, 1.8.1.4, 2.1.2.10
   Glycine + NAD+ + 5,6,7,8-Tetrahydrofolate => CO2 + 5,10-Methylenetetrahydrofolate + NADH + Ammonium  (cytosol)
   Genes: k141_7_45 or (k141_0_533 and k141_7_45)
   Rhea 27758, 27759; KEGG R01221; MetaNetX MNXR100330

5. Methylenetetrahydrofolate dehydrogenase (NADP), EC 1.5.1.5
   5,10-Methylenetetrahydrofolate + NADP+ <=> 5,10-Methenyltetrahydrofolate + NADPH  (cytosol)
   Genes: k141_0_233 or k141_18_188
   Rhea 22812, 22813; KEGG R01220; MetaNetX MNXR101749

6. Methenyltetrahydrofolate cyclohydrolase, EC 1.5.1.15, 3.5.4.9
   H2O + 5,10-Methenyltetrahydrofolate => 10-Formyltetrahydrofolate + H+  (cytosol)
   Genes: k141_0_233
   Rhea 23700, 23701; KEGG R01655; MetaNetX MNXR101748

7. Tetrahydrofolate aminomethyltransferase, EC 2.1.2.10
   H2O + 5,10-Methenyltetrahydrofolate => 5-Formyltetrahydrofolate + H+  (cytosol)
   Genes: k141_0_479
   Rhea 34767, 34768; KEGG R02300; MetaNetX MNXR99614

8. 5 formethyltetrahydrofolate cyclo ligase, EC 6.3.3.2
   5-Formyltetrahydrofolate + ATP => ADP + 5,10-Methenyltetrahydrofolate + Phosphate  (cytosol)
   Genes: k141_18_309
   Rhea 10488, 10489; KEGG R02301; MetaNetX MNXR99668

9. Methylenetetrahydrofolate dehydrogenase  NAD, EC 1.5.1.15
   5,10-Methylenetetrahydrofolate + NAD+ => 5,10-Methenyltetrahydrofolate + NADH  (cytosol)
   Genes: k141_0_233
   Rhea 22892, 22893; KEGG R01218; MetaNetX MNXR101750

10. 5 10 methylenetetrahydrofolatereductase  NADPH, EC 1.5.1.20
   2 H+ + 5,10-Methylenetetrahydrofolate + NADPH => 5-Methyltetrahydrofolate + NADP+  (cytosol)
   Genes: k141_0_329
   Rhea 19817, 19818; KEGG R01224; MetaNetX MNXR101752

11. 2-amino-4-hydroxy-6-hydroxymethyldihydropteridine diphosphokinase
   2 Amino 4 hydroxy 6 hydroxymethyl 7 8 dihydropteridine + ATP => 2 Amino 4 hydroxy 6 hydroxymethyl 7 8 dihydropteridine diphosphate + AMP + H+  (cytosol)
   Genes: k141_18_438 or k141_18_439 or k141_18_440
   MetaNetX MNXR138523

12. Dihydropteroate synthase, EC 2.5.1.15
   2 Amino 4 hydroxy 6 hydroxymethyl 7 8 dihydropteridine diphosphate + 4-Aminobenzoate => Dihydropteroate + Diphosphate  (cytosol)
   Genes: k141_18_439
   MetaNetX MNXR143108